Cardiolipin Biosynthesis CL(10:0/17:0/21:0/i-24:0) (SMP0178468)

Organism: Homo sapiens
Category: Metabolic

Description
Cardiolipin (CL) is an important component of the inner mitochondrial membrane where it constitutes about 20% of the total lipid composition. It is essential for the optimal function of numerous enzymes that are involved in mitochondrial energy metabolism (Wikipedia). Cardiolipin biosynthesis occurs mainly in the mitochondria, but there also exists an alternative synthesis route for CDP-diacylglycerol that takes place in the endoplasmic reticulum. This second route may supplement this pathway. All membrane-localized enzymes are coloured dark green in the image. First, dihydroxyacetone phosphate (or glycerone phosphate) from glycolysis is used by the cytosolic enzyme glycerol-3-phosphate dehydrogenase [NAD(+)] to synthesize sn-glycerol 3-phosphate. Second, the mitochondrial outer membrane enzyme glycerol-3-phosphate acyltransferase esterifies an acyl-group to the sn-1 position of sn-glycerol 3-phosphate to form 1-acyl-sn-glycerol 3-phosphate (lysophosphatidic acid or LPA). Third, the enzyme 1-acyl-sn-glycerol-3-phosphate acyltransferase converts LPA into phosphatidic acid (PA or 1,2-diacyl-sn-glycerol 3-phosphate) by esterifying an acyl-group to the sn-2 position of the glycerol backbone. PA is then transferred to the inner mitochondrial membrane to continue cardiolipin synthesis. Fourth, magnesium-dependent phosphatidate cytidylyltransferase catalyzes the conversion of PA into CDP-diacylglycerol. Fifth, CDP-diacylglycerol--glycerol-3-phosphate 3-phosphatidyltransferase synthesizes phosphatidylglycerophosphate (PGP). Sixth, phosphatidylglycerophosphatase and protein-tyrosine phosphatase dephosphorylates PGP to form phosphatidylglycerol (PG). Last, cardiolipin synthase catalyzes the synthesis of cardiolipin by transferring a phosphatidyl group from a second CDP-diacylglycerol to PG. It requires a divalent metal cation cofactor.

References
PMID 16678169, PMID 21173190, PMID 22409430, PMID 18238778, PMID 16460752, PMID 24549054, PMID 7772607, PMID 14702039, PMID 17974005